Pathway: Metabolic pathways - Salmonella enterica subsp. enterica serovar Typhimurium U288 (part 2 of 9)
KEGG pathway setu01100
Organism: Salmonella enterica subsp. enterica serovar Typhimurium U288 (Prokaryotes > Bacteria > Enterobacteria > Salmonella)
Derived from the reference map by orthology, which does not show that the pathway is active here.
Only part of this genome's gene assignments is listed here.

Citrate cycle (TCA cycle, Krebs cycle) (module M00009, complete in this genome)
8. Succinate <=> Fumarate. Quinone + Succinate <=> Hydroquinone + Fumarate (R02164, EC 1.3.5.1). Catalysed by succinate dehydrogenase flavoprotein subunit: sdhA (STU288_10740); succinate dehydrogenase iron-sulfur subunit: sdhB (STU288_10735); succinate dehydrogenase cytochrome b subunit: sdhC (STU288_10750); succinate dehydrogenase membrane anchor subunit: sdhD (STU288_10745); succinate dehydrogenase flavoprotein subunit: STU288_21810; succinate dehydrogenase iron-sulfur subunit: STU288_21805.
9. Fumarate <=> (S)-Malate. (S)-Malate <=> Fumarate + H2O (R01082, EC 4.2.1.2). Catalysed by fumarate hydratase D: STU288_03260; fumarate hydratase, class I: STU288_03650, STU288_21595; fumarate hydratase subunit alpha: STU288_10615; fumarate hydratase subunit beta: STU288_10620; fumarate hydratase, class II: fumC (STU288_03655).
10. (S)-Malate <=> Oxaloacetate. (S)-Malate + NAD+ <=> Oxaloacetate + NADH + H+ (R00342, EC 1.1.1.37). Catalysed by malate dehydrogenase: STU288_17015.

Valine/isoleucine biosynthesis, pyruvate => valine / 2-oxobutanoate => isoleucine (module M00019, complete in this genome)
1. Pyruvate <=> (S)-2-Acetolactate. (S)-2-Acetolactate + CO2 <=> 2 Pyruvate (R00226, EC 2.2.1.6). Catalysed by acetolactate synthase I/II/III large subunit: STU288_00580, STU288_19180, STU288_19695; acetolactate synthase I/III small subunit: ilvH (STU288_00585), STU288_19175; acetolactate synthase II small subunit: ilvM (STU288_19700).
2. (S)-2-Acetolactate <=> 3-Hydroxy-3-methyl-2-oxobutanoic acid (R05071, EC 1.1.1.86). Catalysed by ketol-acid reductoisomerase: STU288_19735.
3. 3-Hydroxy-3-methyl-2-oxobutanoic acid => (R)-2,3-Dihydroxy-3-methylbutanoate. (R)-2,3-Dihydroxy-3-methylbutanoate + NADP+ <=> 3-Hydroxy-3-methyl-2-oxobutanoic acid + NADPH + H+ (R04440, EC 1.1.1.86). Catalysed by ketol-acid reductoisomerase: STU288_19735.
* Alternative to steps 2-3: (S)-2-Acetolactate => (R)-2,3-Dihydroxy-3-methylbutanoate. (R)-2,3-Dihydroxy-3-methylbutanoate + NADP+ <=> (S)-2-Acetolactate + NADPH + H+ (R04439, EC 1.1.1.86). Catalysed by ketol-acid reductoisomerase: STU288_19735.
4. (R)-2,3-Dihydroxy-3-methylbutanoate <=> 3-Methyl-2-oxobutanoic acid. (R)-2,3-Dihydroxy-3-methylbutanoate <=> 3-Methyl-2-oxobutanoic acid + H2O (R04441, EC 4.2.1.9). Catalysed by dihydroxy-acid dehydratase: STU288_17845, STU288_19710.
5. 3-Methyl-2-oxobutanoic acid <=> L-Valine. L-Valine + 2-Oxoglutarate <=> 3-Methyl-2-oxobutanoic acid + L-Glutamate (R01214, EC 2.6.1.42). Catalysed by branched-chain amino acid aminotransferase: STU288_19705.
6. New starting compound: 2-Oxobutanoate <=> (S)-2-Aceto-2-hydroxybutanoate. Pyruvate + 2-Oxobutanoate <=> (S)-2-Aceto-2-hydroxybutanoate + CO2 (R08648, EC 2.2.1.6). Catalysed by acetolactate synthase I/II/III large subunit: STU288_00580, STU288_19180, STU288_19695; acetolactate synthase I/III small subunit: ilvH, STU288_19175; acetolactate synthase II small subunit: ilvM.
7. (S)-2-Aceto-2-hydroxybutanoate <=> (R)-3-Hydroxy-3-methyl-2-oxopentanoate (R05069, EC 1.1.1.86). Catalysed by ketol-acid reductoisomerase: STU288_19735.
8. (R)-3-Hydroxy-3-methyl-2-oxopentanoate => (R)-2,3-Dihydroxy-3-methylpentanoate. (R)-2,3-Dihydroxy-3-methylpentanoate + NADP+ <=> (R)-3-Hydroxy-3-methyl-2-oxopentanoate + NADPH + H+ (R05068, EC 1.1.1.86). Catalysed by ketol-acid reductoisomerase: STU288_19735.
9. (R)-2,3-Dihydroxy-3-methylpentanoate <=> (S)-3-Methyl-2-oxopentanoic acid. (R)-2,3-Dihydroxy-3-methylpentanoate <=> (S)-3-Methyl-2-oxopentanoic acid + H2O (R05070, EC 4.2.1.9). Catalysed by dihydroxy-acid dehydratase: STU288_17845, STU288_19710.
10. (S)-3-Methyl-2-oxopentanoic acid <=> L-Isoleucine. L-Isoleucine + 2-Oxoglutarate <=> (S)-3-Methyl-2-oxopentanoic acid + L-Glutamate (R02199, EC 2.6.1.42). Catalysed by branched-chain amino acid aminotransferase: STU288_19705.

Heme biosynthesis, plants and bacteria, glutamate => heme (module M00121, complete in this genome)
1. L-Glutamate <=> L-Glutamyl-tRNA(Glu). tRNA(Glu) + L-Glutamate + ATP <=> L-Glutamyl-tRNA(Glu) + Diphosphate + AMP (R05578, EC 6.1.1.17). Catalysed by glutamyl-tRNA synthetase: gltX (STU288_08455).
2. L-Glutamyl-tRNA(Glu) <=> (S)-4-Amino-5-oxopentanoate. L-Glutamyl-tRNA(Glu) + NADPH + H+ <=> (S)-4-Amino-5-oxopentanoate + tRNA(Glu) + NADP+ (R04109, EC 1.2.1.70). Catalysed by glutamyl-tRNA reductase: hemA (STU288_05250).
3. (S)-4-Amino-5-oxopentanoate <=> 5-Aminolevulinate. 5-Aminolevulinate <=> (S)-4-Amino-5-oxopentanoate (R02272, EC 5.4.3.8). Catalysed by glutamate-1-semialdehyde 2,1-aminomutase: STU288_01020.
4. 5-Aminolevulinate <=> Porphobilinogen. 2 5-Aminolevulinate <=> Porphobilinogen + 2 H2O (R00036, EC 4.2.1.24). Catalysed by porphobilinogen synthase: STU288_12530.
5. Porphobilinogen <=> Hydroxymethylbilane. 4 Porphobilinogen + H2O <=> Hydroxymethylbilane + 4 Ammonia (R00084, EC 2.5.1.61). Catalysed by hydroxymethylbilane synthase: hemC (STU288_19855).
6. Hydroxymethylbilane <=> Uroporphyrinogen III. Hydroxymethylbilane <=> Uroporphyrinogen III + H2O (R03165, EC 4.2.1.75). Catalysed by uroporphyrinogen-III synthase: hemD (STU288_19850).
7. Uroporphyrinogen III <=> Coproporphyrinogen III. Uroporphyrinogen III <=> Coproporphyrinogen III + 4 CO2 (R03197, EC 4.1.1.37). Catalysed by uroporphyrinogen decarboxylase: hemE (STU288_20940).
8. Coproporphyrinogen III <=> Protoporphyrinogen IX. Coproporphyrinogen III + Oxygen <=> Protoporphyrinogen IX + 2 CO2 + 2 H2O (R03220, EC 1.3.3.3). Catalysed by coproporphyrinogen III oxidase: STU288_08625. Alternatively: Coproporphyrinogen III + 2 S-Adenosyl-L-methionine <=> Protoporphyrinogen IX + 2 CO2 + 2 L-Methionine + 2 5'-Deoxyadenosine (R06895, EC 1.3.98.3). Catalysed by oxygen-independent coproporphyrinogen III oxidase: STU288_20155, STU288_20190.
9. Protoporphyrinogen IX <=> Protoporphyrin. Protoporphyrinogen IX + 3 Quinone <=> Protoporphyrin + 3 Hydroquinone (R09489, EC 1.3.5.3). Catalysed by menaquinone-dependent protoporphyrinogen oxidase: hemG (STU288_20100).
10. Protoporphyrin <=> Heme. Protoporphyrin + Fe2+ <=> Heme + 2 H+ (R00310, EC 4.98.1.1). Catalysed by protoporphyrin/coproporphyrin ferrochelatase: hemH (STU288_11930).

KDO2-lipid A biosynthesis, Raetz pathway, LpxL-LpxM type (module M00060, complete in this genome)
1. UDP-N-acetyl-alpha-D-glucosamine <=> UDP-3-O-(3-hydroxytetradecanoyl)-N-acetylglucosamine. (3R)-3-Hydroxytetradecanoyl-[acyl-carrier protein] + UDP-N-acetyl-alpha-D-glucosamine <=> Acyl-carrier protein + UDP-3-O-(3-hydroxytetradecanoyl)-N-acetylglucosamine (R04567, EC 2.3.1.129). Catalysed by UDP-N-acetylglucosamine acyltransferase: STU288_01150.
2. UDP-3-O-(3-hydroxytetradecanoyl)-N-acetylglucosamine <=> UDP-3-O-(3-hydroxytetradecanoyl)-D-glucosamine. UDP-3-O-(3-hydroxytetradecanoyl)-N-acetylglucosamine + H2O <=> UDP-3-O-(3-hydroxytetradecanoyl)-D-glucosamine + Acetate (R04587, EC 3.5.1.108). Catalysed by UDP-3-O-[3-hydroxymyristoyl] N-acetylglucosamine deacetylase: lpxC (STU288_00670).
3. UDP-3-O-(3-hydroxytetradecanoyl)-D-glucosamine <=> UDP-2,3-bis(3-hydroxytetradecanoyl)glucosamine. UDP-3-O-(3-hydroxytetradecanoyl)-D-glucosamine + (3R)-3-Hydroxytetradecanoyl-[acyl-carrier protein] <=> UDP-2,3-bis(3-hydroxytetradecanoyl)glucosamine + Acyl-carrier protein (R04550, EC 2.3.1.191). Catalysed by UDP-3-O-[3-hydroxymyristoyl] glucosamine N-acyltransferase: lpxD (STU288_01140).
4. UDP-2,3-bis(3-hydroxytetradecanoyl)glucosamine <=> Lipid X. UDP-2,3-bis(3-hydroxytetradecanoyl)glucosamine + H2O <=> UMP + Lipid X (R04549, EC 3.6.1.54). Catalysed by UDP-2,3-diacylglucosamine hydrolase: STU288_11695.
5. UDP-2,3-bis(3-hydroxytetradecanoyl)glucosamine + Lipid X <=> Lipid A disaccharide. UDP-2,3-bis(3-hydroxytetradecanoyl)glucosamine + Lipid X <=> UDP + Lipid A disaccharide (R04606, EC 2.4.1.182). Catalysed by lipid-A-disaccharide synthase: lpxB (STU288_01155).
6. Lipid A disaccharide <=> 2,3,2'3'-Tetrakis(3-hydroxytetradecanoyl)-D-glucosaminyl-1,6-beta-D-glucosamine 1,4'-bisphosphate. ATP + Lipid A disaccharide <=> ADP + 2,3,2'3'-Tetrakis(3-hydroxytetradecanoyl)-D-glucosaminyl-1,6-beta-D-glucosamine 1,4'-bisphosphate (R04657, EC 2.7.1.130). Catalysed by tetraacyldisaccharide 4'-kinase: lpxK (STU288_09680).
7. 2,3,2'3'-Tetrakis(3-hydroxytetradecanoyl)-D-glucosaminyl-1,6-beta-D-glucosamine 1,4'-bisphosphate <=> 3-Deoxy-D-manno-octulosonyl-lipid IV(A). 2,3,2'3'-Tetrakis(3-hydroxytetradecanoyl)-D-glucosaminyl-1,6-beta-D-glucosamine 1,4'-bisphosphate + CMP-3-deoxy-D-manno-octulosonate <=> 3-Deoxy-D-manno-octulosonyl-lipid IV(A) + CMP (R04658, EC 2.4.99.12). Catalysed by 3-deoxy-D-manno-octulosonic-acid transferase: STU288_18815.
8. 3-Deoxy-D-manno-octulosonyl-lipid IV(A) <=> KDO2-lipid IVA. 3-Deoxy-D-manno-octulosonyl-lipid IV(A) + CMP-3-deoxy-D-manno-octulosonate <=> KDO2-lipid IVA + CMP (R05074, EC 2.4.99.13). Catalysed by 3-deoxy-D-manno-octulosonic-acid transferase: STU288_18815.
9. KDO2-lipid IVA <=> Lauroyl-KDO2-lipid IV(A). Dodecanoyl-[acyl-carrier protein] + KDO2-lipid IVA <=> Lauroyl-KDO2-lipid IV(A) + Acyl-carrier protein (R05146, EC 2.3.1.241). Catalysed by Kdo2-lipid IVA lauroyltransferase/acyltransferase: STU288_02105.
10. Lauroyl-KDO2-lipid IV(A) <=> KDO2-lipid A. Tetradecanoyl-[acp] + Lauroyl-KDO2-lipid IV(A) <=> KDO2-lipid A + Acyl-carrier protein (R05075, EC 2.3.1.243). Catalysed by lauroyl-Kdo2-lipid IVA myristoyltransferase: STU288_05845.

Glycolysis (Embden-Meyerhof pathway), glucose => pyruvate (module M00001, complete in this genome)
1. alpha-D-Glucose <=> alpha-D-Glucose 6-phosphate. ATP + alpha-D-Glucose <=> ADP + alpha-D-Glucose 6-phosphate (R01786, EC 2.7.1.2). Catalysed by glucokinase: glk (STU288_08405).
2. alpha-D-Glucose 6-phosphate <=> D-Fructose 6-phosphate. Reaction R13199 (pgi, STU288_13950), as in step 9 of module M00004.
3. D-Fructose 6-phosphate <=> D-Fructose 1,6-bisphosphate. ATP + D-Fructose 6-phosphate <=> ADP + D-Fructose 1,6-bisphosphate (R00756, EC 2.7.1.11). Catalysed by 6-phosphofructokinase 1: STU288_20460; 6-phosphofructokinase 2: STU288_02955.
4. D-Fructose 1,6-bisphosphate <=> Glycerone phosphate + D-Glyceraldehyde 3-phosphate (R01068, EC 4.1.2.13). Catalysed by fructose-bisphosphate aldolase, class II: STU288_15525; fructose-bisphosphate aldolase, class I: STU288_07085.
5. Glycerone phosphate <=> D-Glyceraldehyde 3-phosphate. D-Glyceraldehyde 3-phosphate <=> Glycerone phosphate (R01015, EC 5.3.1.1). Catalysed by triosephosphate isomerase (TIM): tpiA (STU288_20555).
6. D-Glyceraldehyde 3-phosphate <=> 3-Phospho-D-glyceroyl phosphate. D-Glyceraldehyde 3-phosphate + Orthophosphate + NAD+ <=> 3-Phospho-D-glyceroyl phosphate + NADH + H+ (R01061, EC 1.2.1.12). Catalysed by glyceraldehyde 3-phosphate dehydrogenase (phosphorylating): gapA (STU288_02775).
7. 3-Phospho-D-glyceroyl phosphate <=> 3-Phospho-D-glycerate. ATP + 3-Phospho-D-glycerate <=> ADP + 3-Phospho-D-glyceroyl phosphate (R01512, EC 2.7.2.3). Catalysed by phosphoglycerate kinase: pgk (STU288_15530).
8. 3-Phospho-D-glycerate <=> 2-Phospho-D-glycerate. 2-Phospho-D-glycerate <=> 3-Phospho-D-glycerate (R01518, EC 5.4.2.11, 5.4.2.12). Catalysed by 2,3-bisphosphoglycerate-dependent phosphoglycerate mutase: gpmA (STU288_10555); 2,3-bisphosphoglycerate-independent phosphoglycerate mutase: STU288_18715; 2,3-bisphosphoglycerate-dependent phosphoglycerate mutase: STU288_22985.
9. 2-Phospho-D-glycerate <=> Phosphoenolpyruvate. 2-Phospho-D-glycerate <=> Phosphoenolpyruvate + H2O (R00658, EC 4.2.1.11). Catalysed by enolase 1/2/3: eno (STU288_14930).
10. Phosphoenolpyruvate <=> Pyruvate. ATP + Pyruvate <=> ADP + Phosphoenolpyruvate (R00200, EC 2.7.1.40). Catalysed by pyruvate kinase: STU288_03210, STU288_05840.

Lysine biosynthesis, succinyl-DAP pathway, aspartate => lysine (module M00016, complete in this genome)
1. L-Aspartate <=> 4-Phospho-L-aspartate. ATP + L-Aspartate <=> ADP + 4-Phospho-L-aspartate (R00480, EC 2.7.2.4). Catalysed by aspartate kinase: STU288_21195; bifunctional aspartokinase / homoserine dehydrogenase 1: thrA (STU288_00005); bifunctional aspartokinase / homoserine dehydrogenase 2: metL (STU288_20660).
2. 4-Phospho-L-aspartate <=> L-Aspartate 4-semialdehyde. L-Aspartate 4-semialdehyde + Orthophosphate + NADP+ <=> 4-Phospho-L-aspartate + NADPH + H+ (R02291, EC 1.2.1.11). Catalysed by aspartate-semialdehyde dehydrogenase: STU288_17885.
3. L-Aspartate 4-semialdehyde <=> (2S,4S)-4-Hydroxy-2,3,4,5-tetrahydrodipicolinate. L-Aspartate 4-semialdehyde + Pyruvate <=> (2S,4S)-4-Hydroxy-2,3,4,5-tetrahydrodipicolinate + H2O (R10147, EC 4.3.3.7). Catalysed by 4-hydroxy-tetrahydrodipicolinate synthase: STU288_08810.
4. (2S,4S)-4-Hydroxy-2,3,4,5-tetrahydrodipicolinate <=> 2,3,4,5-Tetrahydrodipicolinate. 2,3,4,5-Tetrahydrodipicolinate + NAD+ + H2O <=> (2S,4S)-4-Hydroxy-2,3,4,5-tetrahydrodipicolinate + NADH + H+ (R04198, EC 1.17.1.8). Catalysed by 4-hydroxy-tetrahydrodipicolinate reductase: STU288_00320. Alternatively: 2,3,4,5-Tetrahydrodipicolinate + NADP+ + H2O <=> (2S,4S)-4-Hydroxy-2,3,4,5-tetrahydrodipicolinate + NADPH + H+ (R04199, EC 1.17.1.8). Catalysed by 4-hydroxy-tetrahydrodipicolinate reductase: STU288_00320.
5. 2,3,4,5-Tetrahydrodipicolinate <=> N-Succinyl-2-L-amino-6-oxoheptanedioate. Succinyl-CoA + 2,3,4,5-Tetrahydrodipicolinate + H2O <=> CoA + N-Succinyl-2-L-amino-6-oxoheptanedioate (R04365, EC 2.3.1.117). Catalysed by 2,3,4,5-tetrahydropyridine-2,6-dicarboxylate N-succinyltransferase: dapD (STU288_01075).
6. N-Succinyl-2-L-amino-6-oxoheptanedioate <=> N-Succinyl-LL-2,6-diaminoheptanedioate. N-Succinyl-LL-2,6-diaminoheptanedioate + 2-Oxoglutarate <=> N-Succinyl-2-L-amino-6-oxoheptanedioate + L-Glutamate (R04475, EC 2.6.1.17). Catalysed by acetylornithine/N-succinyldiaminopimelate aminotransferase: argD (STU288_17540).
7. N-Succinyl-LL-2,6-diaminoheptanedioate <=> LL-2,6-Diaminoheptanedioate. N-Succinyl-LL-2,6-diaminoheptanedioate + H2O <=> Succinate + LL-2,6-Diaminoheptanedioate (R02734, EC 3.5.1.18). Catalysed by succinyl-diaminopimelate desuccinylase: STU288_08780.
8. LL-2,6-Diaminoheptanedioate <=> meso-2,6-Diaminoheptanedioate (R02735, EC 5.1.1.7). Catalysed by diaminopimelate epimerase: dapF (STU288_19895).
9. meso-2,6-Diaminoheptanedioate <=> L-Lysine. meso-2,6-Diaminoheptanedioate <=> L-Lysine + CO2 (R00451, EC 4.1.1.20). Catalysed by diaminopimelate decarboxylase: STU288_15230.

Methionine biosynthesis, aspartate => homoserine => methionine (module M00017, complete in this genome)
1. L-Aspartate <=> 4-Phospho-L-aspartate. Reaction R00480 (STU288_21195, thrA, metL), as in step 1 of module M00016.
2. 4-Phospho-L-aspartate <=> L-Aspartate 4-semialdehyde. Reaction R02291 (STU288_17885), as in step 2 of module M00016.
3. L-Aspartate 4-semialdehyde <=> L-Homoserine. L-Homoserine + NAD+ <=> L-Aspartate 4-semialdehyde + NADH + H+ (R01773, EC 1.1.1.3). Catalysed by bifunctional aspartokinase / homoserine dehydrogenase 1: thrA; bifunctional aspartokinase / homoserine dehydrogenase 2: metL. Alternatively: L-Homoserine + NADP+ <=> L-Aspartate 4-semialdehyde + NADPH + H+ (R01775, EC 1.1.1.3). Catalysed by bifunctional aspartokinase / homoserine dehydrogenase 1: thrA; bifunctional aspartokinase / homoserine dehydrogenase 2: metL.
4. L-Homoserine <=> O-Succinyl-L-homoserine. Succinyl-CoA + L-Homoserine <=> CoA + O-Succinyl-L-homoserine (R01777, EC 2.3.1.46). Catalysed by homoserine O-succinyltransferase/O-acetyltransferase: STU288_20995.
5. O-Succinyl-L-homoserine <=> L-Cystathionine. O-Succinyl-L-homoserine + L-Cysteine <=> L-Cystathionine + Succinate (R03260, EC 2.5.1.48). Catalysed by cystathionine gamma-synthase: STU288_20655.
6. From the product of step 3: L-Homoserine <=> O-Phospho-L-homoserine. ATP + L-Homoserine <=> ADP + O-Phospho-L-homoserine (R01771, EC 2.7.1.39). Catalysed by homoserine kinase: STU288_00010.
7. O-Phospho-L-homoserine <=> L-Cystathionine. Reaction R13363.
8. L-Cystathionine <=> L-Homocysteine. L-Cystathionine + H2O <=> L-Homocysteine + Ammonia + Pyruvate (R01286, EC 4.4.1.13). Catalysed by cysteine-S-conjugate beta-lyase: STU288_16005; cysteine-S-conjugate beta-lyase: STU288_04125.
9. L-Homocysteine <=> L-Methionine. 5-Methyltetrahydrofolate + L-Homocysteine <=> Tetrahydrofolate + L-Methionine (R00946, EC 2.1.1.13). Catalysed by 5-methyltetrahydrofolate--homocysteine methyltransferase: metH (STU288_21025). Alternatively: 5-Methyltetrahydropteroyltri-L-glutamate + L-Homocysteine <=> Tetrahydropteroyltri-L-glutamate + L-Methionine (R04405, EC 2.1.1.14). Catalysed by 5-methyltetrahydropteroyltriglutamate--homocysteine methyltransferase: STU288_19985.

Cobalamin biosynthesis, cobyrinate a,c-diamide => cobalamin (module M00122, complete in this genome)
1. Cob(II)yrinate a,c diamide <=> Adenosyl cobyrinate a,c diamide. 2 ATP + 2 Cob(II)yrinate a,c diamide + [Reduced NADPH---hemoprotein reductase] <=> 2 Triphosphate + 2 Adenosyl cobyrinate a,c diamide + [Oxidized NADPH---hemoprotein reductase] (R12184, EC 2.5.1.17). Catalysed by cob(I)alamin adenosyltransferase: STU288_04975.
2. Adenosyl cobyrinate a,c diamide <=> Adenosyl cobyrinate hexaamide. Adenosyl cobyrinate a,c diamide + 4 L-Glutamine + 4 ATP + 4 H2O <=> Adenosyl cobyrinate hexaamide + 4 L-Glutamate + 4 Orthophosphate + 4 ADP (R05225, EC 6.3.5.10). Catalysed by adenosylcobyric acid synthase: STU288_06485.
3. Adenosyl cobyrinate hexaamide <=> Adenosyl cobinamide. ATP + Adenosyl cobyrinate hexaamide + (R)-1-Aminopropan-2-ol <=> ADP + Orthophosphate + Adenosyl cobinamide (R07302, EC 6.3.1.10). Catalysed by adenosylcobinamide-phosphate synthase: STU288_06560.
4. Adenosyl cobinamide <=> Adenosyl cobinamide phosphate. Adenosyl cobinamide + ATP <=> Adenosyl cobinamide phosphate + ADP (R05221, EC 2.7.1.156). Catalysed by adenosylcobinamide kinase / adenosylcobinamide-phosphate guanylyltransferase: cobU (STU288_06480). Alternatively: Adenosyl cobinamide + GTP <=> Adenosyl cobinamide phosphate + GDP (R06558, EC 2.7.1.156). Catalysed by adenosylcobinamide kinase / adenosylcobinamide-phosphate guanylyltransferase: cobU.
* Alternative to steps 3-4: Adenosyl cobyrinate hexaamide <=> Adenosyl cobinamide phosphate. Adenosyl cobyrinate hexaamide + D-1-Aminopropan-2-ol O-phosphate + ATP <=> Adenosyl cobinamide phosphate + ADP + Orthophosphate (R06529, EC 6.3.1.10). Catalysed by adenosylcobinamide-phosphate synthase: STU288_06560.
5. Adenosyl cobinamide phosphate <=> Adenosine-GDP-cobinamide. Adenosyl cobinamide phosphate + GTP <=> Adenosine-GDP-cobinamide + Diphosphate (R05222, EC 2.7.7.62). Catalysed by adenosylcobinamide kinase / adenosylcobinamide-phosphate guanylyltransferase: cobU.
6. New starting compound: Dimethylbenzimidazole <=> N1-(5-Phospho-alpha-D-ribosyl)-5,6-dimethylbenzimidazole. Nicotinate D-ribonucleotide + Dimethylbenzimidazole <=> Nicotinate + N1-(5-Phospho-alpha-D-ribosyl)-5,6-dimethylbenzimidazole + H+ (R04148, EC 2.4.2.21). Catalysed by nicotinate-nucleotide--dimethylbenzimidazole phosphoribosyltransferase: cobT (STU288_06470).
7. N1-(5-Phospho-alpha-D-ribosyl)-5,6-dimethylbenzimidazole <=> alpha-Ribazole. N1-(5-Phospho-alpha-D-ribosyl)-5,6-dimethylbenzimidazole + H2O <=> alpha-Ribazole + Orthophosphate (R04594, EC 3.1.3.73). Catalysed by alpha-ribazole phosphatase: STU288_11155.
8. Adenosine-GDP-cobinamide + alpha-Ribazole <=> Cobamide coenzyme. Cobamide coenzyme + GMP <=> Adenosine-GDP-cobinamide + alpha-Ribazole (R05223, EC 2.7.8.26). Catalysed by adenosylcobinamide-GDP ribazoletransferase: cobS (STU288_06475).

Pimeloyl-ACP biosynthesis, BioC-BioH pathway, malonyl-ACP => pimeloyl-ACP (module M00572, complete in this genome)
1. Malonyl-[acyl-carrier protein] <=> Malonyl-[acp] methyl ester. S-Adenosyl-L-methionine + Malonyl-[acyl-carrier protein] <=> S-Adenosyl-L-homocysteine + Malonyl-[acp] methyl ester (R09543, EC 2.1.1.197). Catalysed by malonyl-CoA O-methyltransferase: STU288_10430.
2. Malonyl-[acp] methyl ester <=> 3-Ketoglutaryl-[acp] methyl ester. Malonyl-[acp] methyl ester + Malonyl-[acyl-carrier protein] <=> 3-Ketoglutaryl-[acp] methyl ester + CO2 + Acyl-carrier protein (R10115, EC 2.3.1.179, 2.3.1.41). Catalysed by 3-oxoacyl-[acyl-carrier-protein] synthase I: STU288_08275; 3-oxoacyl-[acyl-carrier-protein] synthase II: STU288_02315.
3. 3-Ketoglutaryl-[acp] methyl ester <=> 3-Hydroxyglutaryl-[acp] methyl ester. 3-Ketoglutaryl-[acp] methyl ester + NADPH + H+ <=> 3-Hydroxyglutaryl-[acp] methyl ester + NADP+ (R10116, EC 1.1.1.100). Catalysed by 3-oxoacyl-[acyl-carrier protein] reductase: fabG.
4. 3-Hydroxyglutaryl-[acp] methyl ester <=> Enoylglutaryl-[acp] methyl ester. 3-Hydroxyglutaryl-[acp] methyl ester <=> Enoylglutaryl-[acp] methyl ester + H2O (R10117, EC 4.2.1.59). Catalysed by 3-hydroxyacyl-[acyl-carrier-protein] dehydratase: fabZ.
5. Enoylglutaryl-[acp] methyl ester <=> Glutaryl-[acp] methyl ester. Enoylglutaryl-[acp] methyl ester + NADPH + H+ <=> Glutaryl-[acp] methyl ester + NADP+ (R10118, EC 1.3.1.10). Catalysed by enoyl-[acyl-carrier protein] reductase I: STU288_04870.
6. Glutaryl-[acp] methyl ester <=> 3-Ketopimeloyl-[acp] methyl ester. Glutaryl-[acp] methyl ester + Malonyl-[acyl-carrier protein] <=> 3-Ketopimeloyl-[acp] methyl ester + CO2 + Acyl-carrier protein (R10119, EC 2.3.1.179, 2.3.1.41). Catalysed by 3-oxoacyl-[acyl-carrier-protein] synthase I: STU288_08275; 3-oxoacyl-[acyl-carrier-protein] synthase II: STU288_02315.
7. 3-Ketopimeloyl-[acp] methyl ester <=> 3-Hydroxypimeloyl-[acp] methyl ester. 3-Ketopimeloyl-[acp] methyl ester + NADPH + H+ <=> 3-Hydroxypimeloyl-[acp] methyl ester + NADP+ (R10120, EC 1.1.1.100). Catalysed by 3-oxoacyl-[acyl-carrier protein] reductase: fabG.
8. 3-Hydroxypimeloyl-[acp] methyl ester <=> Enoylpimeloyl-[acp] methyl ester. 3-Hydroxypimeloyl-[acp] methyl ester <=> Enoylpimeloyl-[acp] methyl ester + H2O (R10121, EC 4.2.1.59). Catalysed by 3-hydroxyacyl-[acyl-carrier-protein] dehydratase: fabZ.
9. Enoylpimeloyl-[acp] methyl ester <=> Pimeloyl-[acyl-carrier protein] methyl ester. Enoylpimeloyl-[acp] methyl ester + NADPH + H+ <=> Pimeloyl-[acyl-carrier protein] methyl ester + NADP+ (R10122, EC 1.3.1.10). Catalysed by enoyl-[acyl-carrier protein] reductase I: STU288_04870.
10. Pimeloyl-[acyl-carrier protein] methyl ester <=> Pimeloyl-[acyl-carrier protein]. Pimeloyl-[acyl-carrier protein] methyl ester + H2O <=> Pimeloyl-[acyl-carrier protein] + Methanol (R09725, EC 3.1.1.85). Catalysed by pimeloyl-[acyl-carrier protein] methyl ester esterase: STU288_17745.

Riboflavin biosynthesis, plants and bacteria, GTP => riboflavin/FMN/FAD (module M00125, complete in this genome)
1. GTP <=> 2,5-Diamino-6-(5-phospho-D-ribosylamino)pyrimidin-4(3H)-one. GTP + 4 H2O <=> Formate + 2,5-Diamino-6-(5-phospho-D-ribosylamino)pyrimidin-4(3H)-one + 2 Orthophosphate (R00425, EC 3.5.4.25). Catalysed by GTP cyclohydrolase II: ribA (STU288_04930).
2. 2,5-Diamino-6-(5-phospho-D-ribosylamino)pyrimidin-4(3H)-one <=> 5-Amino-6-(5'-phosphoribosylamino)uracil. 2,5-Diamino-6-(5-phospho-D-ribosylamino)pyrimidin-4(3H)-one + H2O <=> 5-Amino-6-(5'-phosphoribosylamino)uracil + Ammonia (R03459, EC 3.5.4.26). Catalysed by diaminohydroxyphosphoribosylaminopyrimidine deaminase / 5-amino-6-(5-phosphoribosylamino)uracil reductase: ribD (STU288_12300).
3. 5-Amino-6-(5'-phosphoribosylamino)uracil <=> 5-Amino-6-(5'-phospho-D-ribitylamino)uracil. 5-Amino-6-(5'-phospho-D-ribitylamino)uracil + NADP+ <=> 5-Amino-6-(5'-phosphoribosylamino)uracil + NADPH + H+ (R03458, EC 1.1.1.193). Catalysed by diaminohydroxyphosphoribosylaminopyrimidine deaminase / 5-amino-6-(5-phosphoribosylamino)uracil reductase: ribD.
4. 5-Amino-6-(5'-phospho-D-ribitylamino)uracil <=> 5-Amino-6-(1-D-ribitylamino)uracil. 5-Amino-6-(5'-phospho-D-ribitylamino)uracil + H2O <=> 5-Amino-6-(1-D-ribitylamino)uracil + Orthophosphate (R07280, EC 3.1.3.104). Catalysed by FMN hydrolase / 5-amino-6-(5-phospho-D-ribitylamino)uracil phosphatase: STU288_10065; FMN hydrolase / 5-amino-6-(5-phospho-D-ribitylamino)uracil phosphatase: STU288_19910.
5. New starting compound: D-Ribulose 5-phosphate <=> L-3,4-Dihydroxybutan-2-one 4-phosphate. D-Ribulose 5-phosphate <=> L-3,4-Dihydroxybutan-2-one 4-phosphate + Formate (R07281, EC 4.1.99.12). Catalysed by 3,4-dihydroxy 2-butanone 4-phosphate synthase: ribB (STU288_16190).
6. 5-Amino-6-(1-D-ribitylamino)uracil + L-3,4-Dihydroxybutan-2-one 4-phosphate <=> 6,7-Dimethyl-8-(D-ribityl)lumazine. 5-Amino-6-(1-D-ribitylamino)uracil + L-3,4-Dihydroxybutan-2-one 4-phosphate <=> 6,7-Dimethyl-8-(D-ribityl)lumazine + 2 H2O + Orthophosphate (R04457, EC 2.5.1.78). Catalysed by 6,7-dimethyl-8-ribityllumazine synthase: ribH (STU288_12295).
7. 6,7-Dimethyl-8-(D-ribityl)lumazine <=> Riboflavin. 2 6,7-Dimethyl-8-(D-ribityl)lumazine <=> Riboflavin + 5-Amino-6-(1-D-ribitylamino)uracil (R00066, EC 2.5.1.9). Catalysed by riboflavin synthase: STU288_03440.
8. Riboflavin <=> FMN. ATP + Riboflavin <=> ADP + FMN (R00549, EC 2.7.1.26). Catalysed by riboflavin kinase / FMN adenylyltransferase: STU288_00225.
9. FMN <=> FAD. ATP + FMN <=> Diphosphate + FAD (R00161, EC 2.7.7.2). Catalysed by riboflavin kinase / FMN adenylyltransferase: STU288_00225.

Menaquinone biosynthesis, chorismate (+ polyprenyl-PP) => menaquinol (module M00116, complete in this genome)
1. Chorismate <=> Isochorismate (R01717, EC 5.4.4.2). Catalysed by isochorismate synthase: STU288_11400; menaquinone-specific isochorismate synthase: STU288_07925.
2. Isochorismate <=> 2-Succinyl-5-enolpyruvyl-6-hydroxy-3-cyclohexene-1-carboxylate. Isochorismate + 2-Oxoglutarate <=> 2-Succinyl-5-enolpyruvyl-6-hydroxy-3-cyclohexene-1-carboxylate + CO2 (R08165, EC 2.2.1.9). Catalysed by 2-succinyl-5-enolpyruvyl-6-hydroxy-3-cyclohexene-1-carboxylate synthase: STU288_07920.
3. 2-Succinyl-5-enolpyruvyl-6-hydroxy-3-cyclohexene-1-carboxylate <=> (1R,6R)-6-Hydroxy-2-succinylcyclohexa-2,4-diene-1-carboxylate. 2-Succinyl-5-enolpyruvyl-6-hydroxy-3-cyclohexene-1-carboxylate <=> (1R,6R)-6-Hydroxy-2-succinylcyclohexa-2,4-diene-1-carboxylate + Pyruvate (R08166, EC 4.2.99.20). Catalysed by 2-succinyl-6-hydroxy-2,4-cyclohexadiene-1-carboxylate synthase: STU288_07915.
4. (1R,6R)-6-Hydroxy-2-succinylcyclohexa-2,4-diene-1-carboxylate <=> 2-Succinylbenzoate. 2-Succinylbenzoate + H2O <=> (1R,6R)-6-Hydroxy-2-succinylcyclohexa-2,4-diene-1-carboxylate (R04031, EC 4.2.1.113). Catalysed by o-succinylbenzoate synthase: STU288_07905.
5. 2-Succinylbenzoate <=> 2-Succinylbenzoyl-CoA. ATP + 2-Succinylbenzoate + CoA <=> AMP + Diphosphate + 2-Succinylbenzoyl-CoA (R04030, EC 6.2.1.26). Catalysed by o-succinylbenzoate---CoA ligase: STU288_07900.
6. 2-Succinylbenzoyl-CoA <=> 1,4-Dihydroxy-2-naphthoyl-CoA. 2-Succinylbenzoyl-CoA <=> 1,4-Dihydroxy-2-naphthoyl-CoA + H2O (R07263, EC 4.1.3.36). Catalysed by naphthoate synthase: STU288_07910.
7. 1,4-Dihydroxy-2-naphthoyl-CoA <=> 1,4-Dihydroxy-2-naphthoate. 1,4-Dihydroxy-2-naphthoyl-CoA + H2O <=> 1,4-Dihydroxy-2-naphthoate + CoA (R07262, EC 3.1.2.28). Catalysed by 1,4-dihydroxy-2-naphthoyl-CoA hydrolase: STU288_03150.
8. 1,4-Dihydroxy-2-naphthoate + all-trans-Polyprenyl diphosphate <=> Demethylmenaquinol. all-trans-Polyprenyl diphosphate + 1,4-Dihydroxy-2-naphthoate <=> Demethylmenaquinol + Diphosphate + CO2 (R10757, EC 2.5.1.74). Catalysed by 1,4-dihydroxy-2-naphthoate polyprenyltransferase: STU288_20600.
9. Demethylmenaquinol <=> Menaquinol. Demethylmenaquinol + S-Adenosyl-L-methionine <=> Menaquinol + S-Adenosyl-L-homocysteine (R09736, EC 2.1.1.163). Catalysed by demethylmenaquinone methyltransferase / 2-methoxy-6-polyprenyl-1,4-benzoquinol methylase: ubiE (STU288_20015).

C5 isoprenoid biosynthesis, non-mevalonate pathway (module M00096, complete in this genome)
1. D-Glyceraldehyde 3-phosphate + Pyruvate <=> 1-Deoxy-D-xylulose 5-phosphate. Pyruvate + D-Glyceraldehyde 3-phosphate <=> 1-Deoxy-D-xylulose 5-phosphate + CO2 (R05636, EC 2.2.1.7). Catalysed by 1-deoxy-D-xylulose-5-phosphate synthase: STU288_12270.
2. 1-Deoxy-D-xylulose 5-phosphate <=> 2-C-Methyl-D-erythritol 4-phosphate. 2-C-Methyl-D-erythritol 4-phosphate + NADP+ <=> 1-Deoxy-D-xylulose 5-phosphate + NADPH + H+ (R05688, EC 1.1.1.267). Catalysed by 1-deoxy-D-xylulose-5-phosphate reductoisomerase: STU288_01110.
3. 2-C-Methyl-D-erythritol 4-phosphate <=> 4-(Cytidine 5'-diphospho)-2-C-methyl-D-erythritol. 2-C-Methyl-D-erythritol 4-phosphate + CTP <=> 4-(Cytidine 5'-diphospho)-2-C-methyl-D-erythritol + Diphosphate (R05633, EC 2.7.7.60). Catalysed by 2-C-methyl-D-erythritol 4-phosphate cytidylyltransferase: ispD (STU288_14805).
4. 4-(Cytidine 5'-diphospho)-2-C-methyl-D-erythritol <=> 2-Phospho-4-(cytidine 5'-diphospho)-2-C-methyl-D-erythritol. 4-(Cytidine 5'-diphospho)-2-C-methyl-D-erythritol + ATP <=> 2-Phospho-4-(cytidine 5'-diphospho)-2-C-methyl-D-erythritol + ADP (R05634, EC 2.7.1.148). Catalysed by 4-diphosphocytidyl-2-C-methyl-D-erythritol kinase: ipk (STU288_05260).
5. 2-Phospho-4-(cytidine 5'-diphospho)-2-C-methyl-D-erythritol <=> 2-C-Methyl-D-erythritol 2,4-cyclodiphosphate. 2-Phospho-4-(cytidine 5'-diphospho)-2-C-methyl-D-erythritol <=> 2-C-Methyl-D-erythritol 2,4-cyclodiphosphate + CMP (R05637, EC 4.6.1.12). Catalysed by 2-C-methyl-D-erythritol 2,4-cyclodiphosphate synthase: ispF (STU288_14800).
6. 2-C-Methyl-D-erythritol 2,4-cyclodiphosphate <=> 1-Hydroxy-2-methyl-2-butenyl 4-diphosphate. 2-C-Methyl-D-erythritol 2,4-cyclodiphosphate + 2 Reduced ferredoxin <=> 1-Hydroxy-2-methyl-2-butenyl 4-diphosphate + H2O + 2 Oxidized ferredoxin (R08689, EC 1.17.7.1). Catalysed by (E)-4-hydroxy-3-methylbut-2-enyl-diphosphate synthase: ispG (STU288_08970). Alternatively: 1-Hydroxy-2-methyl-2-butenyl 4-diphosphate + H2O + Oxidized flavodoxin <=> 2-C-Methyl-D-erythritol 2,4-cyclodiphosphate + Reduced flavodoxin (R10859, EC 1.17.7.3). Catalysed by (E)-4-hydroxy-3-methylbut-2-enyl-diphosphate synthase: ispG.
7. 1-Hydroxy-2-methyl-2-butenyl 4-diphosphate <=> Isopentenyl diphosphate. 1-Hydroxy-2-methyl-2-butenyl 4-diphosphate + 2 Reduced ferredoxin + 2 H+ <=> Isopentenyl diphosphate + 2 Oxidized ferredoxin + H2O (R05884, EC 1.17.7.4). Catalysed by 4-hydroxy-3-methylbut-2-en-1-yl diphosphate reductase: ispH (STU288_00245).
8. Isopentenyl diphosphate <=> Dimethylallyl diphosphate (R01123, EC 5.3.3.2). Catalysed by isopentenyl-diphosphate Delta-isomerase: STU288_15370.

Thiamine biosynthesis, prokaryotes, AIR (+ DXP/tyrosine) => TMP/TPP (module M00127, complete in this genome)
1. Sulfur-carrier protein <=> Adenylyl-[sulfur-carrier protein]. Sulfur-carrier protein + ATP <=> Adenylyl-[sulfur-carrier protein] + Diphosphate (R07459, EC 2.7.7.73). Catalysed by sulfur carrier protein ThiS adenylyltransferase: STU288_20915.
2. Adenylyl-[sulfur-carrier protein] <=> Thiocarboxy-[sulfur-carrier protein]. [Enzyme]-S-sulfanylcysteine + Adenylyl-[sulfur-carrier protein] + Reduced acceptor <=> AMP + Thiocarboxy-[sulfur-carrier protein] + [Enzyme]-cysteine + Acceptor (R07461, EC 2.8.1.4). Catalysed by tRNA uracil 4-sulfurtransferase: STU288_12255.
3. New starting compound: L-Tyrosine <=> Iminoglycine. L-Tyrosine + S-Adenosyl-L-methionine + Reduced acceptor <=> Iminoglycine + 4-Cresol + 5'-Deoxyadenosine + L-Methionine + Acceptor (R10246, EC 4.1.99.19). Catalysed by 2-iminoacetate synthase: thiH (STU288_20900).
